D-Alanine metabolism in an organism or community that the file does not name
Subsystem of 1496.5993.PATRIC.KEGGprot.bhi (csbl/cdifficile_diet_interactions), a genome-scale metabolic model of an organism or community that the file does not name. It holds 3 reactions and 6 genes.
The model file names no subsystems; reactions are grouped by the subsystem or pathway that their identifiers have in BiGG, VMH, KEGG or MetaCyc, so a group may be only a fragment of its pathway.
Gene identifiers with a prefix, such as cdf:CD630_34630, appear to be sequence matches in KEGG and can belong to other species.

1. ALAR, EC 5.1.1.1
   L-Alanine ⇌ D-Alanine  (cytosol)
   Genes: cdf:CD630_34630 or cth:Cthe_2697

2. ALAALAr, EC 6.3.2.4
   ATP + 2 D-Alanine → ADP + Phosphate + H+ + Ala-Ala  (cytosol)
   Genes: mmn:midi_01206 or cdf:CD630_14080

3. D-Alanine:poly(ribitol phosphate) ligase (AMP-forming), EC 6.1.1.13
   (Ribitol phosphate)n + ATP + D-Alanine ⇌ O-D-Alanyl-poly(ribitol phosphate) + PPi + AMP + H+  (cytosol)
   Genes: cdf:CD630_28530 or cdc:CD196_2695

Genes: mmn:midi_01206, cdf:CD630_14080, cdf:CD630_34630, cth:Cthe_2697, cdf:CD630_28530, cdc:CD196_2695